Sulfur metabolism in Salmonella enterica subsp. enterica serovar Typhimurium str. 798
Subsystem of Path2Models BMID000000141244, a genome-scale metabolic model of Salmonella enterica subsp. enterica serovar Typhimurium str. 798. It holds 14 reactions and 25 genes.
The model assigns no subsystems; reactions are grouped by the KEGG pathway of their KEGG reaction, so a group may be only a fragment of its pathway. Arrows are two-way because the pipeline did not curate directions.

reaction | equation | compartment | EC | gene rule | PMID
O3-acetyl-L-serine:hydrogen-sulfide 2-amino-2-carboxyethyltransferase | acetate + L-cysteine zwitterion <-> O-acetyl-L-serine zwitterion + hydrogen sulfide | intracellular | 2.5.1.47, 2.5.1.49, 2.5.1.65, 4.2.99.8 | UMN798_0502 or UMN798_2624 or UMN798_2635 or MetaCyc_GH9O_512_MONOMER or MetaCyc_GH9O_524_MONOMER | -
acetyl-CoA:L-serine O-acetyltransferase | CoA + O-acetyl-L-serine zwitterion <-> acetyl-CoA(4-) + L-serine | intracellular | 2.3.1.30 | UMN798_4019 or MetaCyc_GH9O_4585_MONOMER | -
O4-succinyl-L-homoserine:hydrogen sulfide S-(3-amino-3-carboxypropyl)transferase | O-succinyl-L-homoserinate(1-) + hydrogen sulfide <-> homocysteine zwitterion + succinate(2-) | intracellular | 2.5.1.-, 2.5.1.48, 4.2.99.9 | UMN798_4445 | -
hydrogen-sulfide:NADP+ oxidoreductase | 3 H2O + 3 NADP(+) + hydrogen sulfide <-> 3 H(+) + 3 NADPH + HSO(3)(-) | intracellular | 1.8.1.2, 1.8.2.2 | UMN798_3201 or UMN798_3202 or MetaCyc_GH9O_3647_MONOMER or MetaCyc_GH9O_3648_MONOMER | -
adenosine 3',5'-bisphosphate,sulfite:oxidized-thioredoxin oxidoreductase (3'-phosphoadenosine-5'-phosphosulfate -forming) | H(+) + thioredoxin disulfide + adenosine 3',5'-bisphosphate + HSO(3)(-) <-> thioredoxin + 3'-phosphoadenosine-5'-phosphosulfate | intracellular | 1.8.4.8 | UMN798_3200 or MetaCyc_GH9O_3646_MONOMER or MetaCyc_GH9O_3647_MONOMER or MetaCyc_GH9O_3648_MONOMER | -
ATP:adenylylsulfate 3'-phosphotransferase | H(+) + 3'-phosphoadenosine-5'-phosphosulfate + ADP <-> adenosine 5'-phosphosulfate + ATP | intracellular | 2.7.1.25 | UMN798_3182 or UMN798_4768 or MetaCyc_GH9O_3639_MONOMER | -
ATP:sulfate adenylyltransferase | H(+) + ATP + sulfate <-> diphosphate(3-) + adenosine 5'-phosphosulfate | intracellular | 2.7.7.4 | UMN798_3183 or UMN798_3184 or MetaCyc_GH9O_3640_MONOMER or MetaCyc_GH9O_3641_MONOMER | -
3'-Phospho-5'-adenylyl sulfate 3'-phosphohydrolase | H2O + 3'-phosphoadenosine-5'-phosphosulfate <-> adenosine 5'-phosphosulfate + phosphate | intracellular | 3.1.3.7 | UMN798_4768 or UMN798_3182 | -
ADP:sulfate adenylyltransferase | H(+) + sulfate + ADP <-> adenosine 5'-phosphosulfate + phosphate | intracellular | 2.7.7.5 | UMN798_3183 or UMN798_3184 | -
Adenylylsulfate sulfohydrolase | H2O + adenosine 5'-phosphosulfate <-> 2 H(+) + AMP + sulfate | intracellular | 3.6.2.1 | UMN798_3183 or UMN798_3184 | -
Hydrogen-sulfide:ferredoxin oxidoreductase | 8 H(+) + 3 reduced ferredoxin + HSO(3)(-) <-> 3 oxidized ferredoxin + 3 H2O + hydrogen sulfide | intracellular | 1.8.7.1 | UMN798_3201 or UMN798_3202 or MetaCyc_GH9O_3647_MONOMER or MetaCyc_GH9O_3648_MONOMER | -
hydrogen-sulfide:acceptor oxidoreductase | 3 H2O + hydrogen sulfide + an oxidized electron acceptor <-> 6 H(+) + AH2 + HSO(3)(-) | intracellular | 1.8.99.1 | UMN798_3201 or UMN798_3202 or MetaCyc_GH9O_380_MONOMER or MetaCyc_GH9O_3647_MONOMER or MetaCyc_GH9O_3648_MONOMER | -
thiosulfate:cyanide sulfurtranserase | H(+) + hydrogen cyanide + trioxidosulfanidosulfate(1-) <-> H(+) + isothiocyanic acid + HSO(3)(-) | intracellular | 2.8.1.1 | MetaCyc_GH9O_1569_MONOMER or MetaCyc_GH9O_4369_MONOMER | -
Succinyl-CoA:L-homoserine O-succinyltransferase | CoA + O-succinyl-L-homoserinate(1-) <-> L-homoserine zwitterion + succinyl-CoA(5-) | intracellular | 2.3.1.46 | UMN798_4532 | -

Genes: UMN798_3183, UMN798_3184, MetaCyc_GH9O_3640_MONOMER, MetaCyc_GH9O_3641_MONOMER, UMN798_3182, UMN798_4768, MetaCyc_GH9O_3639_MONOMER, UMN798_4445, UMN798_0502, UMN798_2624, UMN798_2635, MetaCyc_GH9O_512_MONOMER, MetaCyc_GH9O_524_MONOMER, UMN798_4019, MetaCyc_GH9O_4585_MONOMER, UMN798_4532, UMN798_3200, MetaCyc_GH9O_3646_MONOMER, MetaCyc_GH9O_3647_MONOMER, MetaCyc_GH9O_3648_MONOMER, UMN798_3201, UMN798_3202, MetaCyc_GH9O_380_MONOMER, MetaCyc_GH9O_1569_MONOMER, MetaCyc_GH9O_4369_MONOMER